One subsystem of Path2Models BMID000000142785, a genome-scale metabolic model of Enterococcus faecium DO: 43 reactions and 13 genes.
The model assigns no subsystems; reactions are grouped by the KEGG pathway of their KEGG reaction, so a group may be only a fragment of its pathway. Arrows are two-way because the pipeline did not curate directions.

- H(+) + NADH(2-) + (2E)-Octadecenoyl-[acp] <=> Octadecanoyl-[acyl-carrier protein] + NAD(+) in the intracellular. R07765 (EC 1.3.1.93), encoded by HMPREF0351_11295.
- H(+) + NADH(2-) + trans-Hexadec-2-enoyl-[acp] <=> NAD(+) + palmitoyl-[acyl-carrier protein] in the intracellular. Hexadecanoyl-[acyl-carrier protein]:malonyl-CoA C-acyltransferase(decarboxylating, oxoacyl- and enoyl-reducing) (EC 1.3.1.9, 2.3.1.86), encoded by HMPREF0351_11295.
- CO(2) + 3-Oxostearoyl-[acp] + holo-[acyl-carrier protein] <=> carboxyacetyl-[acyl-carrier protein] + palmitoyl-[acyl-carrier protein] in the intracellular. R07762 (EC 2.3.1.179, 2.3.1.199, 2.3.1.41), encoded by HMPREF0351_10973.
- H(+) + trans-Hexadec-2-enoyl-[acp] + NADPH <=> NADP(+) + palmitoyl-[acyl-carrier protein] in the intracellular. Hexadecanoyl-[acyl-carrier protein:malonyl-CoA C-acyltransferase(decarboxylating, oxoacyl- and enoyl-reducing and thioester-hydrolysing) (EC 1.3.1.10, 2.3.1.85), encoded by HMPREF0351_11295.
- H(+) + 3-Oxostearoyl-[acp] + NADPH <=> 3-Hydroxyoctadecanoyl-[acp] + NADP(+) in the intracellular. R07763 (EC 1.1.1.100), encoded by HMPREF0351_10126 or HMPREF0351_10972.
- H2O + (2E)-Octadecenoyl-[acp] <=> 3-Hydroxyoctadecanoyl-[acp] in the intracellular. R07764 (EC 4.2.1.134), encoded by HMPREF0351_10975 or HMPREF0351_11296.
- H(+) + 3-oxopalmitoyl-[acyl-carrier protein] + NADPH <=> (3R)-3-Hydroxypalmitoyl-[acyl-carrier protein] + NADP(+) in the intracellular. (3R)-3-Hydroxypalmitoyl-[acyl-carrier-protein]:NADP+ oxidoreductase (EC 1.1.1.100, 2.3.1.85, 2.3.1.86), encoded by HMPREF0351_10126 or HMPREF0351_10972.
- H2O + trans-Hexadec-2-enoyl-[acp] <=> (3R)-3-Hydroxypalmitoyl-[acyl-carrier protein] in the intracellular. (3R)-3-Hydroxypalmitoyl-[acyl-carrier-protein] hydro-lyase (EC 2.3.1.85, 2.3.1.86, 4.2.1.59, 4.2.1.61), encoded by HMPREF0351_10975 or HMPREF0351_11296.
- H(+) + 3-Oxotetradecanoyl-[acp] + NADPH <=> (3R)-3-Hydroxytetradecanoyl-[acyl-carrier protein] + NADP(+) in the intracellular. (3R)-3-Hydroxytetradecanoyl-[acyl-carrier-protein]:NADP+ oxidoreductase (EC 1.1.1.100, 2.3.1.85, 2.3.1.86), encoded by HMPREF0351_10126 or HMPREF0351_10972.
- H2O + trans-Tetradec-2-enoyl-[acp] <=> (3R)-3-Hydroxytetradecanoyl-[acyl-carrier protein] in the intracellular. (3R)-3-Hydroxypalmitoyl-[acyl-carrier-protein] hydro-lyase (EC 2.3.1.85, 2.3.1.86, 4.2.1.59, 4.2.1.61), encoded by HMPREF0351_10975 or HMPREF0351_11296.
- H(+) + 3-Oxododecanoyl-[acp] + NADPH <=> (R)-3-Hydroxydodecanoyl-[acp] + NADP(+) in the intracellular. (3R)-3-Hydroxydodecanoyl-[acyl-carrier-protein]:NADP+ oxidoreductase (EC 1.1.1.100, 2.3.1.85, 2.3.1.86), encoded by HMPREF0351_10126 or HMPREF0351_10972.
- H2O + trans-Dodec-2-enoyl-[acp] <=> (R)-3-Hydroxydodecanoyl-[acp] in the intracellular. (3R)-3-Hydroxybutanoyl-[acyl-carrier-protein] hydro-lyase (EC 2.3.1.85, 2.3.1.86, 4.2.1.58, 4.2.1.59, 4.2.1.60, 4.2.1.61), encoded by HMPREF0351_10975 or HMPREF0351_11296.
- H(+) + 3-Oxodecanoyl-[acp] + NADPH <=> (3R)-3-Hydroxydecanoyl-[acyl-carrier protein] + NADP(+) in the intracellular. (3R)-3-Hydroxydecanoyl-[acyl-carrier-protein]:NADP+ oxidoreductase (EC 1.1.1.100, 2.3.1.85, 2.3.1.86), encoded by HMPREF0351_10126 or HMPREF0351_10972.
- H2O + trans-Dec-2-enoyl-[acp] <=> (3R)-3-Hydroxydecanoyl-[acyl-carrier protein] in the intracellular. (3R)-3-Hydroxybutanoyl-[acyl-carrier-protein] hydro-lyase (EC 2.3.1.85, 2.3.1.86, 4.2.1.58, 4.2.1.59, 4.2.1.60, 4.2.1.61), encoded by HMPREF0351_10975 or HMPREF0351_11296.
- H(+) + 3-Oxooctanoyl-[acp] + NADPH <=> (3R)-3-Hydroxyoctanoyl-[acyl-carrier protein] + NADP(+) in the intracellular. (3R)-3-Hydroxyoctanoyl-[acyl-carrier-protein]:NADP+ oxidoreductase (EC 1.1.1.100, 2.3.1.85, 2.3.1.86), encoded by HMPREF0351_10126 or HMPREF0351_10972.
- H2O + trans-Oct-2-enoyl-[acp] <=> (3R)-3-Hydroxyoctanoyl-[acyl-carrier protein] in the intracellular. (3R)-3-Hydroxybutanoyl-[acyl-carrier-protein] hydro-lyase (EC 2.3.1.85, 2.3.1.86, 4.2.1.58, 4.2.1.59, 4.2.1.61), encoded by HMPREF0351_10975 or HMPREF0351_11296.
- H(+) + 3-Oxohexanoyl-[acp] + NADPH <=> (R)-3-Hydroxyhexanoyl-[acp] + NADP(+) in the intracellular. (3R)-3-Hydroxyhexanoyl-[acyl-carrier-protein]:NADP+ oxidoreductase (EC 1.1.1.100, 2.3.1.85, 2.3.1.86), encoded by HMPREF0351_10126 or HMPREF0351_10972.
- H2O + trans-Hex-2-enoyl-[acp] <=> (R)-3-Hydroxyhexanoyl-[acp] in the intracellular. (3R)-3-Hydroxybutanoyl-[acyl-carrier-protein] hydro-lyase (EC 2.3.1.85, 2.3.1.86, 4.2.1.58, 4.2.1.59), encoded by HMPREF0351_10975 or HMPREF0351_11296.
- H(+) + acetoacetyl-[acyl-carrier protein] + NADPH <=> NADP(+) + (3R)-3-Hydroxybutanoyl-[acyl-carrier protein] in the intracellular. (3R)-3-Hydroxybutanoyl-[acyl-carrier protein]:NADP+ oxidoreductase (EC 1.1.1.100, 2.3.1.85, 2.3.1.86), encoded by HMPREF0351_10126 or HMPREF0351_10972.
- H2O + But-2-enoyl-[acyl-carrier protein] <=> (3R)-3-Hydroxybutanoyl-[acyl-carrier protein] in the intracellular. (3R)-3-Hydroxybutanoyl-[acyl-carrier-protein] hydro-lyase (EC 4.2.1.58, 4.2.1.59), encoded by HMPREF0351_10975 or HMPREF0351_11296.
- H(+) + trans-Tetradec-2-enoyl-[acp] + NADPH <=> NADP(+) + myristoyl-[acyl-carrier protein] in the intracellular. Tetradecanoyl-[acyl-carrier protein]:malonyl-CoA C-acyltransferase(decarboxylating, oxoacyl- and enoyl-reducing and thioester-hydrolysing) (EC 1.3.1.10, 2.3.1.85), encoded by HMPREF0351_11295.
- CO(2) + 3-oxopalmitoyl-[acyl-carrier protein] + holo-[acyl-carrier protein] <=> carboxyacetyl-[acyl-carrier protein] + myristoyl-[acyl-carrier protein] in the intracellular. Tetradecanoyl-[acyl-carrier protein]:malonyl-[acyl-carrier-protein] C-acyltransferase (decarboxylating) (EC 2.3.1.179, 2.3.1.180, 2.3.1.41, 2.3.1.85, 2.3.1.86), encoded by HMPREF0351_10973.
- acetyl-[acyl-carrier protein] + carboxyacetyl-[acyl-carrier protein] <=> acetoacetyl-[acyl-carrier protein] + CO(2) + holo-[acyl-carrier protein] in the intracellular. Acyl-[acyl-carrier-protein]:malonyl-[acyl-carrier-protein] C-acyltransferase (decarboxylating) (EC 2.3.1.179, 2.3.1.180, 2.3.1.41, 2.3.1.85, 2.3.1.86), encoded by HMPREF0351_10969 or HMPREF0351_10973.
- CoA + acetyl-[acyl-carrier protein] <=> acetyl-CoA(4-) + holo-[acyl-carrier protein] in the intracellular. acetyl-CoA:[acyl-carrier-protein] S-acetyltransferase (EC 2.3.1.179, 2.3.1.180, 2.3.1.38, 2.3.1.41, 2.3.1.85, 2.3.1.86), encoded by HMPREF0351_10969.
- CO(2) + 3-Oxotetradecanoyl-[acp] + holo-[acyl-carrier protein] <=> carboxyacetyl-[acyl-carrier protein] + a dodecanoyl-[acp] in the intracellular. dodecanoyl-[acyl-carrier-protein]:malonyl-[acyl-carrier-protein] C-acyltransferase (decarboxylating) (EC 2.3.1.179, 2.3.1.180, 2.3.1.41, 2.3.1.85, 2.3.1.86), encoded by HMPREF0351_10973.
- H(+) + NADH(2-) + trans-Dodec-2-enoyl-[acp] <=> a dodecanoyl-[acp] + NAD(+) in the intracellular. Dodecanoyl-[acyl-carrier protein]:malonyl-CoA C-acyltransferase(decarboxylating, oxoacyl- and enoyl-reducing) (EC 1.3.1.9, 2.3.1.86), encoded by HMPREF0351_11295.
- H(+) + trans-Dodec-2-enoyl-[acp] + NADPH <=> NADP(+) + a dodecanoyl-[acp] in the intracellular. Dodecanoyl-[acyl-carrier protein]: malonyl-CoA C-acyltransferase(decarboxylating, oxoacyl- and enoyl-reducing and thioester-hydrolysing) (EC 1.3.1.10, 2.3.1.85), encoded by HMPREF0351_11295.
- H2O + a dodecanoyl-[acp] <=> H(+) + laurate + holo-[acyl-carrier protein] in the intracellular. Dodecanoyl-[acyl-carrier-protein] hydrolase (EC 3.1.2.14, 3.1.2.21), no gene assigned.
- CO(2) + 3-Oxododecanoyl-[acp] + holo-[acyl-carrier protein] <=> decanoyl-[acyl-carrier protein] + carboxyacetyl-[acyl-carrier protein] in the intracellular. Decanoyl-[acyl-carrier protein]:malonyl-[acyl-carrier-protein] C-acyltransferase (decarboxylating) (EC 2.3.1.179, 2.3.1.180, 2.3.1.41, 2.3.1.85, 2.3.1.86), encoded by HMPREF0351_10973.
- H(+) + NADH(2-) + trans-Dec-2-enoyl-[acp] <=> decanoyl-[acyl-carrier protein] + NAD(+) in the intracellular. Decanoyl-[acyl-carrier protein]:malonyl-CoA C-acyltransferase(decarboxylating, oxoacyl- and enoyl-reducing) (EC 1.3.1.9, 2.3.1.86), encoded by HMPREF0351_11295.
- H(+) + trans-Dec-2-enoyl-[acp] + NADPH <=> decanoyl-[acyl-carrier protein] + NADP(+) in the intracellular. Decanoyl-[acyl-carrier protein]:malonyl-CoA C-acyltransferase(decarboxylating, oxoacyl- and enoyl-reducing and thioester-hydrolysing) (EC 1.3.1.10, 2.3.1.85), encoded by HMPREF0351_11295.
- H(+) + trans-Oct-2-enoyl-[acp] + NADPH <=> NADP(+) + octanoyl-[acyl-carrier protein] in the intracellular. Octanoyl-[acyl-carrier protein]:malonyl-CoA C-acyltransferase(decarboxylating, oxoacyl- and enoyl-reducing and thioester-hydrolysing) (EC 1.3.1.10, 2.3.1.85), encoded by HMPREF0351_11295.
- H(+) + trans-Hex-2-enoyl-[acp] + NADPH <=> Hexanoyl-[acp] + NADP(+) in the intracellular. Hexanoyl-[acyl-carrier protein]:oxoacyl- and enoyl-reducing and thioester-hydrolysing) (EC 1.3.1.10, 2.3.1.85), encoded by HMPREF0351_11295.
- CO(2) + 3-Oxooctanoyl-[acp] + holo-[acyl-carrier protein] <=> carboxyacetyl-[acyl-carrier protein] + Hexanoyl-[acp] in the intracellular. hexanoyl-[acyl-carrier protein]:malonyl-[acyl-carrier-protein] C-acyltransferase (decarboxylating) (EC 2.3.1.179, 2.3.1.180, 2.3.1.41, 2.3.1.85, 2.3.1.86), encoded by HMPREF0351_10973.
- H(+) + NADH(2-) + trans-Hex-2-enoyl-[acp] <=> Hexanoyl-[acp] + NAD(+) in the intracellular. Hexanoyl-[acyl-carrier protein]:malonyl-CoA C-acyltransferase(decarboxylating, oxoacyl- and enoyl-reducing) (EC 1.3.1.9, 2.3.1.86), encoded by HMPREF0351_11295.
- H(+) + NADH(2-) + trans-Tetradec-2-enoyl-[acp] <=> myristoyl-[acyl-carrier protein] + NAD(+) in the intracellular. Tetradecanoyl-[acyl-carrier protein]:malonyl-CoA C-acyltransferase(decarboxylating, oxoacyl- and enoyl-reducing) (EC 1.3.1.9, 2.3.1.86), encoded by HMPREF0351_11295.
- H(+) + NADH(2-) + trans-Oct-2-enoyl-[acp] <=> NAD(+) + octanoyl-[acyl-carrier protein] in the intracellular. Octanoyl-[acyl-carrier protein]:malonyl-CoA C-acyltransferase(decarboxylating, oxoacyl- and enoyl-reducing) (EC 1.3.1.9, 2.3.1.86), encoded by HMPREF0351_11295.
- H(+) + NADH(2-) + But-2-enoyl-[acyl-carrier protein] <=> Butyryl-[acp] + NAD(+) in the intracellular. Butyryl-[acyl-carrier protein]:malonyl-CoA C-acyltransferase(decarboxylating, oxoacyl- and enoyl-reducing) (EC 1.3.1.9, 2.3.1.86), encoded by HMPREF0351_11295.
- CO(2) + 3-Oxohexanoyl-[acp] + holo-[acyl-carrier protein] <=> carboxyacetyl-[acyl-carrier protein] + Butyryl-[acp] in the intracellular. butyryl-[acyl-carrier protein]:malonyl-[acyl-carrier-protein] C-acyltransferase (decarboxylating) (EC 2.3.1.179, 2.3.1.180, 2.3.1.41, 2.3.1.85, 2.3.1.86), encoded by HMPREF0351_10973.
- H(+) + But-2-enoyl-[acyl-carrier protein] + NADPH <=> Butyryl-[acp] + NADP(+) in the intracellular. Butyryl-[acyl-carrier protein]:malonyl-CoA C-acyltransferase(decarboxylating, oxoacyl- and enoyl-reducing and thioester-hydrolysing) (EC 1.3.1.10), encoded by HMPREF0351_11295.
- CO(2) + 3-Oxodecanoyl-[acp] + holo-[acyl-carrier protein] <=> carboxyacetyl-[acyl-carrier protein] + octanoyl-[acyl-carrier protein] in the intracellular. Octanoyl-[acyl-carrier protein]:malonyl-[acyl-carrier-protein] C-acyltransferase (decarboxylating) (EC 2.3.1.179, 2.3.1.180, 2.3.1.41, 2.3.1.85, 2.3.1.86), encoded by HMPREF0351_10973.
- CoA + carboxyacetyl-[acyl-carrier protein] <=> malonyl-CoA(5-) + holo-[acyl-carrier protein] in the intracellular. Malonyl-CoA:[acyl-carrier-protein] S-malonyltransferase (EC 2.3.1.0, 2.3.1.39, 2.3.1.85, 2.3.1.86), encoded by HMPREF0351_10971 or HMPREF0351_10352.
- H(+) + malonyl-CoA(5-) + ADP + phosphate <=> acetyl-CoA(4-) + ATP + bicarbonate in the intracellular. Acetyl-CoA:carbon-dioxide ligase (ADP-forming) (EC 6.4.1.2), encoded by HMPREF0351_10974 or HMPREF0351_10976 or HMPREF0351_10977 or HMPREF0351_10978.

Genes: HMPREF0351_11295, HMPREF0351_10975, HMPREF0351_11296, HMPREF0351_10973, HMPREF0351_10126, HMPREF0351_10972, HMPREF0351_10969, HMPREF0351_10971, HMPREF0351_10352, HMPREF0351_10974, HMPREF0351_10976, HMPREF0351_10977, HMPREF0351_10978

Subsystem: Fatty acid biosynthesis